One subsystem of AGORA2 Escherichia coli O111 H11 str CVM9553, a genome-scale metabolic model of Escherichia coli O111 H11 str CVM9553, version 2.01: 15 reactions and 17 genes.

reaction | equation | compartment | EC | gene rule | PMID
3-Hydroxyphenylacetate,NADH:oxygen oxidoreductase (3-hydroxylating) | 3-Hydroxyphenylacetate + proton + Nicotinamide adenine dinucleotide - reduced + O2 => (3,4-dihydroxyphenyl)acetate + Water + Nicotinamide adenine dinucleotide | cytosol | 1.14.13.3 | BC10_RS06115 | -
3,4-dihydroxyphenylacetate 2,3-dioxygenase | (3,4-dihydroxyphenyl)acetate + O2 => 5-Carboxymethyl-2-hydroxymuconate semialdehyde + proton | cytosol | 1.13.11.15 | BC10_RS06145 | -
4 carboxy 2 hydroxymuconate 6 semialdehyde dehydrogenase | 5-Carboxymethyl-2-hydroxymuconate semialdehyde + Water + Nicotinamide adenine dinucleotide => 5-Carboxymethyl-2-hydroxymuconate + 2 proton + Nicotinamide adenine dinucleotide - reduced | cytosol | 1.1.1.312 | BC10_RS06150 | -
5 carboxymethyl 2 hydroxymuconate delta isomerase | 5-Carboxymethyl-2-hydroxymuconate <=> 5-Carboxy-2-oxohept-3-enedioate | cytosol | 5.3.3.10 | BC10_RS06140 | -
5 carboxy 2 oxohept 3 enedioate decarboxylation | 5-Carboxy-2-oxohept-3-enedioate + proton => 2-Hydroxyhepta-2-4-dienedioate + Carbon dioxide | cytosol | 4.1.1.68 | BC10_RS06155 | -
2-hydroxyhepta-2,4-diene-1,7-dioate isomerase | 2-Hydroxyhepta-2-4-dienedioate <=> 2-Oxohept-3-ene-1,7-dioate | cytosol | 4.1.1.68 | BC10_RS06155 | -
2-oxo-hept-3-ene-1,7-dioate hydratase | 2-Oxohept-3-ene-1,7-dioate + Water => 2,4-Dihydroxyhept-2-enedioate | cytosol | 4.2.1.- | BC10_RS06135 | -
2,4-dihydroxyhept-2-ene-1,7-dioic acid aldolase | 2,4-Dihydroxyhept-2-enedioate => Pyruvate + Succinic semialdehyde | cytosol | 4.1.2.52 | BC10_RS06130 | -
4-hydroxyphenylacetate,nadh[c]:oxygen oxidoreductase (3-hydroxylating) | 4-hydroxyphenylacetate + proton + Nicotinamide adenine dinucleotide - reduced + O2 => (3,4-dihydroxyphenyl)acetate + Water + Nicotinamide adenine dinucleotide | cytosol | 1.14.13.3 | BC10_RS06115 | -
Arogenate dehydrogenase (NAD+) | L-Arogenate + Nicotinamide adenine dinucleotide <=> Carbon dioxide + Nicotinamide adenine dinucleotide - reduced + L-tyrosine | cytosol | 1.3.1.43 | 1165947.3.4434_10_23.peg | -
2-iminoacetate synthase | S-Adenosyl-L-methionine + Nicotinamide adenine dinucleotide phosphate - reduced + L-tyrosine <=> 5-Deoxyadenosine + proton + Iminoglycine + L-methionine + Nicotinamide adenine dinucleotide phosphate + p-Cresol | cytosol | - | 1165947.3.4349.peg | -
Tyrosine Transaminase | 2-Oxoglutarate + L-tyrosine <=> 3-(4-hydroxyphenyl)pyruvate + L-glutamate | cytosol | 2.6.1.1, 2.6.1.5, 2.6.1.57, 2.6.1.9 | 1165947.3.1159_21.peg or 1165947.3.1758_16.peg or 1165947.3.2696_16_21.peg or 1165947.3.2696_16_21.peg or 1165947.3.4622_20.peg or 1165947.3.5003_21.peg or 1165947.3.5004_21.peg | -
prephenate dehydrogenase | Nicotinamide adenine dinucleotide + Prephenate => 3-(4-hydroxyphenyl)pyruvate + Carbon dioxide + Nicotinamide adenine dinucleotide - reduced | cytosol | 1.3.1.12 | 1165947.3.4434_10_23.peg | -
PrephenateNADP+ oxidoreductase(decarboxylating) | Nicotinamide adenine dinucleotide phosphate + Prephenate => 3-(4-hydroxyphenyl)pyruvate + Carbon dioxide + Nicotinamide adenine dinucleotide phosphate - reduced | cytosol | 1.3.1.13 | BC10_RS23955 | -
Tyramine:Oxygen Oxidoreductase (Deaminating) (Flavin-Containing) (Cytosol) | Water + O2 + Tyramine => (4-hydroxyphenyl)acetaldehyde + Hydrogen peroxide + Ammonium | cytosol | 1.4.3.21, 1.4.3.4, 1.4.9.2, 1.4.99.4 | BC10_RS01415 | -

Genes: 1165947.3.4349.peg, BC10_RS06115, BC10_RS06150, BC10_RS06155, BC10_RS06140, BC10_RS06130, BC10_RS06145, 1165947.3.4434_10_23.peg, BC10_RS06135, BC10_RS23955, BC10_RS01415, 1165947.3.1159_21.peg, 1165947.3.1758_16.peg, 1165947.3.2696_16_21.peg, 1165947.3.4622_20.peg, 1165947.3.5003_21.peg, 1165947.3.5004_21.peg

Subsystem: Tyrosine metabolism